Metabolic pathways - Triplophysa dalaica (part 5 of 13)
KEGG pathway tdw01100
Organism: Triplophysa dalaica (Eukaryotes > Animals > Fishes > Cypriniformes)
Projected from a reference pathway through KEGG orthologs, so not all of it need apply to this organism.

C10-C20 isoprenoid biosynthesis, non-plant eukaryotes (module M00367, complete in this genome):
3) trans,trans-Farnesyl diphosphate + Isopentenyl diphosphate <=> Geranylgeranyl diphosphate. trans,trans-Farnesyl diphosphate + Isopentenyl diphosphate <=> Diphosphate + Geranylgeranyl diphosphate (R02061, EC 2.5.1.29). Catalysed by geranylgeranyl diphosphate synthase, type III: ggps1.

Glycosaminoglycan biosynthesis, chondroitin sulfate backbone (module M00058, complete in this genome):
1) (Gal)2 (GlcA)1 (Xyl)1 (Ser)1 <=> (Gal)2 (GalNAc)1 (GlcA)1 (Xyl)1 (Ser)1. UDP-N-acetyl-D-galactosamine + G00157 <=> UDP + G00158 (R05929, EC 2.4.1.174). Catalysed by chondroitin sulfate N-acetylgalactosaminyltransferase 1/2: csgalnact1a (130412032), csgalnact2 (130431144), csgalnact1b (130440390).
2) (Gal)2 (GalNAc)1 (GlcA)1 (Xyl)1 (Ser)1 <=> (Gal)2 (GalNAc)1 (GlcA)2 (Xyl)1 (Ser)1. UDP-D-glucuronate + G00158 <=> UDP + G00159 (R05931, EC 2.4.1.226). Catalysed by chondroitin polymerizing factor: chpfb (130425172), chpfa (130427871); chondroitin polymerizing factor 2: chpf2 (130433027); chondroitin sulfate synthase: chsy3 (130411491), chsy1 (130412862).
3) (Gal)2 (GalNAc)1 (GlcA)2 (Xyl)1 (Ser)1 <=> (Gal)2 (GalNAc)2 (GlcA)2 (Xyl)1 (Ser)1. UDP-N-acetyl-D-galactosamine + G00159 <=> UDP + G00160 (R05932, EC 2.4.1.175). Catalysed by chondroitin polymerizing factor: chpfb, chpfa; chondroitin sulfate synthase: chsy3, chsy1.

Glycosaminoglycan biosynthesis, heparan sulfate backbone (module M00059, complete in this genome):
1) (Gal)2 (GlcA)1 (Xyl)1 (Ser)1 <=> (Gal)2 (GlcA)1 (GlcNAc)1 (Xyl)1 (Ser)1. UDP-N-acetyl-D-glucosamine + G00157 <=> UDP + G00162 (R05930, EC 2.4.1.223). Catalysed by alpha-1,4-N-acetylglucosaminyltransferase EXTL2: extl2 (130417255); alpha-1,4-N-acetylglucosaminyltransferase EXTL3: extl3 (130434804).
2) (Gal)2 (GlcA)1 (GlcNAc)1 (Xyl)1 (Ser)1 <=> (Gal)2 (GlcA)2 (GlcNAc)1 (Xyl)1 (Ser)1. UDP-D-glucuronate + G00162 <=> UDP + G00163 (R05935, EC 2.4.1.225). Catalysed by glucuronyl/N-acetylglucosaminyl transferase EXT2: ext2 (130425151).
3) (Gal)2 (GlcA)2 (GlcNAc)1 (Xyl)1 (Ser)1 <=> (Gal)2 (GlcA)2 (GlcNAc)2 (Xyl)1 (Ser)1. UDP-N-acetyl-D-glucosamine + G00163 <=> UDP + G00164 (R05936, EC 2.4.1.224). Catalysed by alpha-1,4-N-acetylglucosaminyltransferase EXTL3: extl3.

Creatine pathway (module M00047, complete in this genome):
1) L-Arginine <=> Guanidinoacetate. L-Arginine + Glycine <=> L-Ornithine + Guanidinoacetate (R00565, EC 2.1.4.1). Catalysed by glycine amidinotransferase: gatm (130435479).
2) Guanidinoacetate <=> Creatine. S-Adenosyl-L-methionine + Guanidinoacetate <=> S-Adenosyl-L-homocysteine + Creatine (R01883, EC 2.1.1.2). Catalysed by guanidinoacetate N-methyltransferase: gamt (130410373).
3) Creatine <=> Phosphocreatine. ATP + Creatine <=> ADP + Phosphocreatine (R01881, EC 2.7.3.2). Catalysed by creatine kinase: ckmt2a (130411589), ckmt1 (130414498), ckba (130431743), ckbb (130433877); creatine kinase M-type: ckma (130418905), ckmb (130428979), zgc:172076 (130430273).
4) Phosphocreatine <=> Creatinine. Phosphocreatine <=> Creatinine + Orthophosphate (R07420). Non-enzymatic.

Proline biosynthesis, glutamate => proline (module M00015, complete in this genome):
1) L-Glutamate <=> L-Glutamyl 5-phosphate. ATP + L-Glutamate <=> ADP + L-Glutamyl 5-phosphate (R00239, EC 2.7.2.11). Catalysed by delta-1-pyrroline-5-carboxylate synthetase: aldh18a1 (130439460).
2) L-Glutamyl 5-phosphate <=> L-Glutamate 5-semialdehyde. L-Glutamate 5-semialdehyde + Orthophosphate + NADP+ <=> L-Glutamyl 5-phosphate + NADPH + H+ (R03313, EC 1.2.1.41). Catalysed by delta-1-pyrroline-5-carboxylate synthetase: aldh18a1.
3) L-Glutamate 5-semialdehyde <=> (S)-1-Pyrroline-5-carboxylate. L-Glutamate 5-semialdehyde <=> (S)-1-Pyrroline-5-carboxylate + H2O (R03314). Non-enzymatic.
4) (S)-1-Pyrroline-5-carboxylate <=> L-Proline. Reaction R01251 (pycr1b, pycr3), as in step 3 of module M00972.

Acylglycerol degradation (module M00098, complete in this genome):
1) Triacylglycerol <=> 1,2-Diacyl-sn-glycerol. Triacylglycerol + H2O <=> 1,2-Diacyl-sn-glycerol + Fatty acid (R02250, EC 3.1.1.3). Catalysed by bile salt-stimulated lipase: 130407874; patatin-like phospholipase domain-containing protein 3: 130413760, pnpla3 (130420874); patatin-like phospholipase domain-containing protein 2: pnpla2 (130413970); hepatic triacylglycerol lipase: lipcb (130413806); endothelial lipase: lipg (130407140).
2) 1,2-Diacyl-sn-glycerol <=> 1-Acylglycerol. 1,2-Diacyl-sn-glycerol + H2O <=> 1-Acylglycerol + Fatty acid (R02687, EC 3.1.1.3). Catalysed by bile salt-stimulated lipase: 130407874; patatin-like phospholipase domain-containing protein 3: 130413760, pnpla3; patatin-like phospholipase domain-containing protein 2: pnpla2; hepatic triacylglycerol lipase: lipcb; endothelial lipase: lipg.
3) 1-Acylglycerol <=> Glycerol. 1-Acylglycerol + H2O <=> Glycerol + Fatty acid (R01351, EC 3.1.1.23). Catalysed by acylglycerol lipase: mgll (130439957); abhydrolase domain-containing protein 16A: abhd16a (130432793).

Propanoyl-CoA metabolism, propanoyl-CoA => succinyl-CoA (module M00741, complete in this genome):
1) Propanoyl-CoA <=> (S)-Methylmalonyl-CoA. ATP + Propanoyl-CoA + HCO3- <=> ADP + Orthophosphate + (S)-Methylmalonyl-CoA (R01859, EC 6.4.1.3). Catalysed by propionyl-CoA carboxylase alpha subunit: pcca (130434114); propionyl-CoA carboxylase beta subunit: pccb (130415737).
2) (S)-Methylmalonyl-CoA <=> (R)-Methylmalonyl-CoA. (R)-Methylmalonyl-CoA <=> (S)-Methylmalonyl-CoA (R02765, EC 5.1.99.1). Catalysed by methylmalonyl-CoA/ethylmalonyl-CoA epimerase: mcee (130426425).
3) (R)-Methylmalonyl-CoA <=> Succinyl-CoA (R00833, EC 5.4.99.2). Catalysed by methylmalonyl-CoA mutase: mmut (130434841).

UDP-Glc biosynthesis, Glc => UDP-Glc (module M00549, complete in this genome):
1) alpha-D-Glucose <=> alpha-D-Glucose 6-phosphate. Reaction R01786 (hk2, hkdc1, hk1, gck), as in step 1 of module M00001.
2) alpha-D-Glucose 6-phosphate <=> D-Glucose 1-phosphate. D-Glucose 1-phosphate <=> alpha-D-Glucose 6-phosphate (R00959, EC 5.4.2.2). Catalysed by phosphoglucomutase: 130418264, pgm1 (130425231); phosphoglucomutase / phosphopentomutase: pgm2 (130406920).
3) D-Glucose 1-phosphate <=> UDP-glucose. UTP + D-Glucose 1-phosphate <=> Diphosphate + UDP-glucose (R00289, EC 2.7.7.9). Catalysed by UTP--glucose-1-phosphate uridylyltransferase: ugp2a (130434825), ugp2b (130437003).

Betaine biosynthesis, choline => betaine (module M00555, complete in this genome):
1) Choline <=> Betaine aldehyde. Choline + Acceptor <=> Betaine aldehyde + Reduced acceptor (R01025, EC 1.1.99.1). Catalysed by choline dehydrogenase: chdh (130439976).
2) Betaine aldehyde <=> Betaine. Betaine aldehyde + NAD+ + H2O <=> Betaine + NADH + 2 H+ (R02565, EC 1.2.1.8). Catalysed by aldehyde dehydrogenase family 7 member A1: aldh7a1. Alternatively: Betaine aldehyde + NADP+ + H2O <=> Betaine + NADPH + 2 H+ (R02566, EC 1.2.1.8). Catalysed by aldehyde dehydrogenase family 7 member A1: aldh7a1.

Glycosphingolipid biosynthesis, ganglio series, LacCer => GT3 (module M00069, complete in this genome):
1) Lactosylceramide <=> GM3. CMP-N-acetylneuraminate + Lactosylceramide <=> CMP + GM3 (R05937, EC 2.4.3.9). Catalysed by lactosylceramide alpha-2,3-sialyltransferase (sialyltransferase 9): st3gal5 (130438294).
2) GM3 <=> GD3. CMP-N-acetylneuraminate + GM3 <=> CMP + GD3 (R05940, EC 2.4.3.8). Catalysed by alpha-N-acetylneuraminate alpha-2,8-sialyltransferase (sialyltransferase 8A): st8sia1 (130420284).
3) GD3 <=> GT3. CMP-N-acetylneuraminate + GD3 <=> CMP + GT3 (R05947, EC 2.4.3.8). Catalysed by alpha-N-acetyl-neuraminate alpha-2,8-sialyltransferase (sialyltransferase 8E): st8sia5 (130408124); alpha-N-acetylneuraminate alpha-2,8-sialyltransferase (sialyltransferase 8A): st8sia1.

Phosphatidylcholine (PC) biosynthesis, choline => PC (module M00090, complete in this genome):
1) Choline <=> Choline phosphate. ATP + Choline <=> ADP + Choline phosphate (R01021, EC 2.7.1.32). Catalysed by choline/ethanolamine kinase: chka (130435379), chkb (130436004).
2) Choline phosphate <=> CDP-choline. CTP + Choline phosphate <=> Diphosphate + CDP-choline (R01890, EC 2.7.7.15). Catalysed by choline-phosphate cytidylyltransferase: pcyt1bb (130407830), pcyt1ba (130413178), pcyt1aa (130418438), pcyt1ab (130435769).
3) CDP-choline <=> Phosphatidylcholine. CDP-choline + 1,2-Diacyl-sn-glycerol <=> CMP + Phosphatidylcholine (R01321, EC 2.7.8.2). Catalysed by diacylglycerol cholinephosphotransferase: chpt1 (130420549); choline/ethanolamine phosphotransferase: cept1b (130430503), cept1a (130439872).

Phosphatidylcholine (PC) biosynthesis, PE => PC (module M00091, complete in this genome):
1) Phosphatidylethanolamine <=> Phosphatidyl-N-methylethanolamine. S-Adenosyl-L-methionine + Phosphatidylethanolamine <=> S-Adenosyl-L-homocysteine + Phosphatidyl-N-methylethanolamine (R02056, EC 2.1.1.17). Catalysed by phosphatidylethanolamine/phosphatidyl-N-methylethanolamine N-methyltransferase: pemt (130438877).
2) Phosphatidyl-N-methylethanolamine <=> Phosphatidyl-N-dimethylethanolamine. S-Adenosyl-L-methionine + Phosphatidyl-N-methylethanolamine <=> S-Adenosyl-L-homocysteine + Phosphatidyl-N-dimethylethanolamine (R03424, EC 2.1.1.71). Catalysed by phosphatidylethanolamine/phosphatidyl-N-methylethanolamine N-methyltransferase: pemt.
3) Phosphatidyl-N-dimethylethanolamine <=> Phosphatidylcholine. S-Adenosyl-L-methionine + Phosphatidyl-N-dimethylethanolamine <=> S-Adenosyl-L-homocysteine + Phosphatidylcholine (R01320, EC 2.1.1.71). Catalysed by phosphatidylethanolamine/phosphatidyl-N-methylethanolamine N-methyltransferase: pemt.

Phosphatidylethanolamine (PE) biosynthesis, ethanolamine => PE (module M00092, complete in this genome):
1) Ethanolamine <=> Ethanolamine phosphate. ATP + Ethanolamine <=> ADP + Ethanolamine phosphate (R01468, EC 2.7.1.82). Catalysed by ethanolamine kinase: etnk2 (130410155), zgc:113516 (130413940), etnk1 (130420524); choline/ethanolamine kinase: chka, chkb.
2) Ethanolamine phosphate <=> CDP-ethanolamine. CTP + Ethanolamine phosphate <=> Diphosphate + CDP-ethanolamine (R02038, EC 2.7.7.14). Catalysed by ethanolamine-phosphate cytidylyltransferase: pcyt2 (130430553).
3) CDP-ethanolamine <=> Phosphatidylethanolamine. CDP-ethanolamine + 1,2-Diacyl-sn-glycerol <=> CMP + Phosphatidylethanolamine (R02057, EC 2.7.8.1). Catalysed by ethanolaminephosphotransferase: selenoi (130409051); choline/ethanolamine phosphotransferase: cept1b, cept1a.

Glycogen biosynthesis, glucose-1P => glycogen/starch (module M00854, complete in this genome):
1) D-Glucose 1-phosphate <=> UDP-glucose. Reaction R00289 (ugp2a, ugp2b), as in step 3 of module M00549.
2) UDP-glucose <=> Amylose. UDP-glucose + Amylose <=> UDP + Amylose (R00292, EC 2.4.1.11). Catalysed by glycogen synthase: gys2 (130421280), gys1 (130425722); glycogenin: gyg1b (130412969), gyg1a (130417566), gyg2 (130439908).
3) From the substrate of step 1: D-Glucose 1-phosphate <=> ADP-glucose. Reaction R00948. No gene is listed for this step.
4) ADP-glucose <=> Amylose. Reaction R02421. No gene is listed for this step.
5) Amylose <=> Starch (R02110, EC 2.4.1.18). Catalysed by 1,4-alpha-glucan branching enzyme: gbe1b (130428377).

Lipoic acid biosynthesis, animals and bacteria, octanoyl-ACP => dihydrolipoyl-H => dihydrolipoyl-E2 (module M00883, complete in this genome):
1) Octanoyl-[acp] <=> [Glycine cleavage system H]-N6-octanoyl-L-lysine. Octanoyl-[acp] + Glycine cleavage system H <=> [Glycine cleavage system H]-N6-octanoyl-L-lysine + Acyl-carrier protein (R12428, EC 2.3.1.181). Catalysed by lipoyl(octanoyl) transferase 2: lipt2 (130428507).
2) [Glycine cleavage system H]-N6-octanoyl-L-lysine <=> Dihydrolipoylprotein. [Glycine cleavage system H]-N6-octanoyl-L-lysine + [Fe-S] cluster scaffold protein carrying a [4Fe-4S]2+ cluster + 2 S-Adenosyl-L-methionine + 2 Reduced [2Fe-2S] ferredoxin + 8 H+ <=> Dihydrolipoylprotein + [Fe-S] cluster scaffold protein + 2 Hydrogen sulfide + 4 Fe2+ + 2 L-Methionine + 2 5'-Deoxyadenosine + 2 Oxidized [2Fe-2S] ferredoxin (R12424, EC 2.8.1.8). Catalysed by lipoyl synthase: lias (130407661).
3) Dihydrolipoylprotein <=> Enzyme N6-(dihydrolipoyl)lysine. Dihydrolipoylprotein + Lipoyl-carrier protein E2 <=> Glycine cleavage system H + Enzyme N6-(dihydrolipoyl)lysine (R12432, EC 2.3.1.204). Catalysed by lipoyltransferase 1: lipt1 (130413225).

Betaine metabolism, animals, betaine => glycine (module M00974, complete in this genome):
1) Betaine <=> N,N-Dimethylglycine. Betaine + L-Homocysteine <=> N,N-Dimethylglycine + L-Methionine (R02821, EC 2.1.1.5). Catalysed by betaine-homocysteine S-methyltransferase: bhmt (130407734).
2) N,N-Dimethylglycine <=> Sarcosine. N,N-Dimethylglycine + Tetrahydrofolate + Electron-transferring flavoprotein <=> Sarcosine + 5,10-Methylenetetrahydrofolate + Reduced electron-transferring flavoprotein (R01565, EC 1.5.8.4). Catalysed by dimethylglycine dehydrogenase: dmgdh (130407732).
3) Sarcosine <=> Glycine. Sarcosine + Tetrahydrofolate + Electron-transferring flavoprotein <=> Glycine + 5,10-Methylenetetrahydrofolate + Reduced electron-transferring flavoprotein (R00611, EC 1.5.8.3). Catalysed by sarcosine dehydrogenase: sardh (130411579).

GDP-Man biosynthesis, Man => GDP-Man (module M01015, complete in this genome):
1) D-Mannose <=> D-Mannose 6-phosphate. ATP + D-Mannose <=> ADP + D-Mannose 6-phosphate (R01326, EC 2.7.1.1). Catalysed by hexokinase: hk2, hkdc1, hk1.
2) D-Mannose 6-phosphate <=> D-Mannose 1-phosphate (R01818, EC 5.4.2.8). Catalysed by phosphomannomutase: pmm2 (130414601), pmm1 (130426747).
3) D-Mannose 1-phosphate <=> GDP-mannose. GTP + D-Mannose 1-phosphate <=> Diphosphate + GDP-mannose (R00885, EC 2.7.7.13). Catalysed by mannose-1-phosphate guanylyltransferase: gmppab (130424667), gmppaa (130428078).

Polyamine biosynthesis, arginine => ornithine => putrescine (module M00134, complete in this genome):
1) L-Arginine <=> L-Ornithine. L-Arginine + H2O <=> L-Ornithine + Urea (R00551, EC 3.5.3.1). Catalysed by arginase: arg2 (130431336), arg1 (130438631).
2) L-Ornithine <=> Putrescine. L-Ornithine <=> Putrescine + CO2 (R00670, EC 4.1.1.17). Catalysed by ornithine decarboxylase: odc1 (130437268).

GABA biosynthesis, eukaryotes, putrescine => GABA (module M00135, complete in this genome):
1) Putrescine <=> N-Acetylputrescine. Reaction R01156. No gene is listed for this step.
2) N-Acetylputrescine <=> N4-Acetylaminobutanal. N-Acetylputrescine + H2O + Oxygen <=> N4-Acetylaminobutanal + Ammonia + Hydrogen peroxide (R04025, EC 1.4.3.4). Catalysed by monoamine oxidase: si:ch211-127i16.2 (130412183), maoa (130427248).
3) N4-Acetylaminobutanal <=> 4-Acetamidobutanoate. N4-Acetylaminobutanal + NAD+ + H2O <=> 4-Acetamidobutanoate + NADH + H+ (R05050, EC 1.2.1.3). Catalysed by aldehyde dehydrogenase (NAD+): aldh3a2b (130408184), 130419073, aldh16a1 (130425852), aldh3a2a (130428987), aldh3a1 (130429161); aldehyde dehydrogenase family 9 member A1: aldh9a1b (130417688), aldh9a1a.1 (130439923); aldehyde dehydrogenase family 7 member A1: aldh7a1.
4) 4-Acetamidobutanoate <=> 4-Aminobutanoate. Reaction R01987. No gene is listed for this step.

Lactosylceramide biosynthesis (module M00066, complete in this genome):
1) N-Acylsphingosine <=> Glucosylceramide. UDP-glucose + N-Acylsphingosine <=> UDP + Glucosylceramide (R01497, EC 2.4.1.80). Catalysed by ceramide glucosyltransferase: ugcg (130411532).
2) Glucosylceramide <=> Lactosylceramide. Glucosylceramide + UDP-alpha-D-galactose <=> Lactosylceramide + UDP (R03354, EC 2.4.1.274). Catalysed by beta-1,4-galactosyltransferase 6: b4galt6 (130434248).

Glutathione biosynthesis, glutamate => glutathione (module M00118, complete in this genome):
1) L-Glutamate <=> gamma-L-Glutamyl-L-cysteine. ATP + L-Glutamate + L-Cysteine <=> ADP + Orthophosphate + gamma-L-Glutamyl-L-cysteine (R00894, EC 6.3.2.2). Catalysed by glutamate---cysteine ligase catalytic subunit: gclc (130432125); glutamate---cysteine ligase regulatory subunit: gclm (130407313).
2) gamma-L-Glutamyl-L-cysteine <=> Glutathione. ATP + gamma-L-Glutamyl-L-cysteine + Glycine <=> ADP + Orthophosphate + Glutathione (R00497, EC 6.3.2.3). Catalysed by glutathione synthase: 130409441, gss (130409815).

Cholecalciferol biosynthesis (module M00103, complete in this genome):
1) 7-Dehydrocholesterol <=> Vitamin D3. 7-Dehydrocholesterol + hn <=> Vitamin D3 (R03311). Non-enzymatic.
2) Vitamin D3 <=> Calcidiol. Calcidiol + [Oxidized NADPH---hemoprotein reductase] + H2O <=> Vitamin D3 + [Reduced NADPH---hemoprotein reductase] + Oxygen (R03611, EC 1.14.14.24). Catalysed by vitamin D 25-hydroxylase: cyp2r1 (130421272).
3) Calcidiol <=> Calcitriol. Calcidiol + 2 Reduced adrenal ferredoxin + 2 H+ + Oxygen <=> Calcitriol + Oxidized adrenal ferredoxin + H2O (R03610, EC 1.14.15.18). Catalysed by calcidiol 1-monooxygenase (25-hydroxyvitamin D3 1alpha-hydroxylase): cyp27b1 (130410704).

Sphingosine degradation (module M00100, complete in this genome):
1) Sphingosine <=> Sphingosine 1-phosphate. Sphingosine + ATP <=> Sphingosine 1-phosphate + ADP (R01926, EC 2.7.1.91). Catalysed by sphingosine kinase: 130425928, sphk2 (130432492).
2) Sphingosine 1-phosphate <=> Ethanolamine phosphate. Sphingosine 1-phosphate <=> Ethanolamine phosphate + Hexadecenal (R06516, EC 4.1.2.27). Catalysed by sphinganine-1-phosphate aldolase: sgpl1 (130432052).

Glycogen degradation, glycogen => glucose-6P (module M00855, complete in this genome):
1) Starch <=> D-Glucose 1-phosphate. Starch + Orthophosphate <=> Amylose + D-Glucose 1-phosphate (R02111, EC 2.4.1.1). Catalysed by glycogen phosphorylase: pygma (130407548), pygmb (130421449), pygl (130432158), pygb (130436501); glycogen debranching enzyme: 130413673, agla (130417401).
2) D-Glucose 1-phosphate <=> D-Glucose 6-phosphate (R08639, EC 5.4.2.2). Catalysed by phosphoglucomutase: 130418264, pgm1.

GDP-L-Fuc biosynthesis, L-Fuc => GDP-L-Fuc (module M01001, complete in this genome):
1) L-Fucose <=> L-Fucose 1-phosphate. ATP + L-Fucose <=> ADP + L-Fucose 1-phosphate (R03161, EC 2.7.1.52). Catalysed by fucokinase: 130414148.
2) L-Fucose 1-phosphate <=> GDP-L-fucose. GTP + L-Fucose 1-phosphate <=> Diphosphate + GDP-L-fucose (R01951, EC 2.7.7.30). Catalysed by fucose-1-phosphate guanylyltransferase: fpgt (130407112).

Bile acid biosynthesis, cholesterol => cholate/chenodeoxycholate (module M00104, partly present):
1) Cholesterol <=> 7alpha-Hydroxycholesterol. Reaction R01463. No gene is listed for this step.
2) 7alpha-Hydroxycholesterol <=> 7alpha-Hydroxycholest-4-en-3-one. 7alpha-Hydroxycholesterol + NAD+ <=> 7alpha-Hydroxycholest-4-en-3-one + NADH + H+ (R04263, EC 1.1.1.181). Catalysed by cholest-5-ene-3beta,7alpha-diol 3beta-dehydrogenase: hsd3b7 (130426706).
3) 7alpha-Hydroxycholest-4-en-3-one <=> 4-Cholesten-7alpha,12alpha-diol-3-one. 7alpha-Hydroxycholest-4-en-3-one + [Reduced NADPH---hemoprotein reductase] + Oxygen <=> 4-Cholesten-7alpha,12alpha-diol-3-one + [Oxidized NADPH---hemoprotein reductase] + H2O (R04826, EC 1.14.14.139). Catalysed by sterol 12-alpha-hydroxylase: 130417464.
4) 4-Cholesten-7alpha,12alpha-diol-3-one <=> 7alpha,12alpha-Dihydroxy-5beta-cholestan-3-one. 7alpha,12alpha-Dihydroxy-5beta-cholestan-3-one + NADP+ <=> 4-Cholesten-7alpha,12alpha-diol-3-one + NADPH + H+ (R04823, EC 1.3.1.3). Catalysed by 3-oxo-5-beta-steroid 4-dehydrogenase: 130414286.
5) 7alpha,12alpha-Dihydroxy-5beta-cholestan-3-one <=> 3alpha,7alpha,12alpha-Trihydroxy-5beta-cholestane. Reaction R04824 or R04825. No gene is listed for this step.
6) 3alpha,7alpha,12alpha-Trihydroxy-5beta-cholestane <=> 3alpha,7alpha,12alpha,26-Tetrahydroxy-5beta-cholestane. Reaction R04807. No gene is listed for this step.
7) 3alpha,7alpha,12alpha,26-Tetrahydroxy-5beta-cholestane <=> 3alpha,7alpha,12alpha-Trihydroxy-5beta-cholestan-26-al. Reaction R08759. No gene is listed for this step.
8) 3alpha,7alpha,12alpha-Trihydroxy-5beta-cholestan-26-al <=> 3alpha,7alpha,12alpha-Trihydroxy-5beta-cholestanoate. Reaction R08761. No gene is listed for this step.
9) 3alpha,7alpha,12alpha-Trihydroxy-5beta-cholestanoate <=> (25R)-3alpha,7alpha,12alpha-Trihydroxy-5beta-cholestan-26-oyl-CoA. Reaction R08733. No gene is listed for this step.
10) (25R)-3alpha,7alpha,12alpha-Trihydroxy-5beta-cholestan-26-oyl-CoA <=> (25S)-3alpha,7alpha,12alpha-Trihydroxy-5beta-cholestan-26-oyl-CoA (R08734, EC 5.1.99.4). Catalysed by alpha-methylacyl-CoA racemase: amacr (130408422).
11) (25S)-3alpha,7alpha,12alpha-Trihydroxy-5beta-cholestan-26-oyl-CoA <=> (24E)-3alpha,7alpha,12alpha-Trihydroxy-5beta-cholest-24-enoyl-CoA. Reaction R08735. No gene is listed for this step.
12) (24E)-3alpha,7alpha,12alpha-Trihydroxy-5beta-cholest-24-enoyl-CoA <=> (24R,25R)-3alpha,7alpha,12alpha,24-Tetrahydroxy-5beta-cholestanoyl-CoA. (24R,25R)-3alpha,7alpha,12alpha,24-Tetrahydroxy-5beta-cholestanoyl-CoA <=> (24E)-3alpha,7alpha,12alpha-Trihydroxy-5beta-cholest-24-enoyl-CoA + H2O (R04813, EC 4.2.1.107). Catalysed by (3R)-3-hydroxyacyl-CoA dehydrogenase / 3a,7a,12a-trihydroxy-5b-cholest-24-enoyl-CoA hydratase / enoyl-CoA hydratase 2: hsd17b4.
13) (24R,25R)-3alpha,7alpha,12alpha,24-Tetrahydroxy-5beta-cholestanoyl-CoA <=> 3alpha,7alpha,12alpha-Trihydroxy-5beta-24-oxocholestanoyl-CoA. (24R,25R)-3alpha,7alpha,12alpha,24-Tetrahydroxy-5beta-cholestanoyl-CoA + NAD+ <=> 3alpha,7alpha,12alpha-Trihydroxy-5beta-24-oxocholestanoyl-CoA + NADH + H+ (R04812, EC 1.1.1.-). Catalysed by (3R)-3-hydroxyacyl-CoA dehydrogenase / 3a,7a,12a-trihydroxy-5b-cholest-24-enoyl-CoA hydratase / enoyl-CoA hydratase 2: hsd17b4.
14) 3alpha,7alpha,12alpha-Trihydroxy-5beta-24-oxocholestanoyl-CoA <=> Choloyl-CoA. Propanoyl-CoA + Choloyl-CoA <=> CoA + 3alpha,7alpha,12alpha-Trihydroxy-5beta-24-oxocholestanoyl-CoA (R03719, EC 2.3.1.176). Catalysed by sterol carrier protein 2: scp2a.
15) Choloyl-CoA <=> Cholic acid. Choloyl-CoA + H2O <=> Cholic acid + CoA (R07296, EC 3.1.2.27). Catalysed by acyl-CoA thioesterase 8: acot8 (130410380).
16) From the product of step 2: 7alpha-Hydroxycholest-4-en-3-one <=> 7alpha-Hydroxy-5beta-cholestan-3-one. 7alpha-Hydroxy-5beta-cholestan-3-one + NADP+ <=> 7alpha-Hydroxycholest-4-en-3-one + NADPH + H+ (R04817, EC 1.3.1.3). Catalysed by 3-oxo-5-beta-steroid 4-dehydrogenase: 130414286.
17) 7alpha-Hydroxy-5beta-cholestan-3-one <=> 3alpha,7alpha-Dihydroxy-5beta-cholestane. Reaction R04818 or R04819. No gene is listed for this step.
18) 3alpha,7alpha-Dihydroxy-5beta-cholestane <=> 3alpha,7alpha,26-Trihydroxy-5beta-cholestane. Reaction R04806. No gene is listed for this step.
19) 3alpha,7alpha,26-Trihydroxy-5beta-cholestane <=> 3alpha,7alpha-Dihydroxy-5beta-cholestan-26-al. Reaction R08758. No gene is listed for this step.
20) 3alpha,7alpha-Dihydroxy-5beta-cholestan-26-al <=> 3alpha,7alpha-Dihydroxy-5beta-cholestanate. Reaction R08760. No gene is listed for this step.
21) 3alpha,7alpha-Dihydroxy-5beta-cholestanate <=> (25R)-3alpha,7alpha-Dihydroxy-5beta-cholestanoyl-CoA. Reaction R08738. No gene is listed for this step.
22) (25R)-3alpha,7alpha-Dihydroxy-5beta-cholestanoyl-CoA <=> (25S)-3alpha,7alpha-Dihydroxy-5beta-cholestanoyl-CoA (R08739, EC 5.1.99.4). Catalysed by alpha-methylacyl-CoA racemase: amacr.
23) (25S)-3alpha,7alpha-Dihydroxy-5beta-cholestanoyl-CoA <=> (24E)-3alpha,7alpha-Dihydroxy-5beta-cholest-24-enoyl-CoA. Reaction R08740. No gene is listed for this step.
24) (24E)-3alpha,7alpha-Dihydroxy-5beta-cholest-24-enoyl-CoA <=> (24R,25R)-3alpha,7alpha,24-Trihydroxy-5beta-cholestanoyl-CoA. (24E)-3alpha,7alpha-Dihydroxy-5beta-cholest-24-enoyl-CoA + H2O <=> (24R,25R)-3alpha,7alpha,24-Trihydroxy-5beta-cholestanoyl-CoA (R04809, EC 4.2.1.107). Catalysed by (3R)-3-hydroxyacyl-CoA dehydrogenase / 3a,7a,12a-trihydroxy-5b-cholest-24-enoyl-CoA hydratase / enoyl-CoA hydratase 2: hsd17b4.
25) (24R,25R)-3alpha,7alpha,24-Trihydroxy-5beta-cholestanoyl-CoA <=> 3alpha,7alpha-Dihydroxy-5beta-24-oxocholestanoyl-CoA. (24R,25R)-3alpha,7alpha,24-Trihydroxy-5beta-cholestanoyl-CoA + NAD+ <=> 3alpha,7alpha-Dihydroxy-5beta-24-oxocholestanoyl-CoA + NADH + H+ (R04810, EC 1.1.1.-). Catalysed by (3R)-3-hydroxyacyl-CoA dehydrogenase / 3a,7a,12a-trihydroxy-5b-cholest-24-enoyl-CoA hydratase / enoyl-CoA hydratase 2: hsd17b4.
26) 3alpha,7alpha-Dihydroxy-5beta-24-oxocholestanoyl-CoA <=> Chenodeoxycholoyl-CoA. Propanoyl-CoA + Chenodeoxycholoyl-CoA <=> CoA + 3alpha,7alpha-Dihydroxy-5beta-24-oxocholestanoyl-CoA (R04811, EC 2.3.1.176). Catalysed by sterol carrier protein 2: scp2a.
27) Chenodeoxycholoyl-CoA <=> Chenodeoxycholate. Chenodeoxycholate + CoA <=> Chenodeoxycholoyl-CoA + H2O (R03974, EC 3.1.2.27). Catalysed by acyl-CoA thioesterase 8: acot8.

Photorespiration (module M00532, partly present):
1) D-Ribulose 1,5-bisphosphate <=> 2-Phosphoglycolate + 3-Phospho-D-glycerate. Reaction R03140. No gene is listed for this step.
2) 2-Phosphoglycolate <=> Glycolate. 2-Phosphoglycolate + H2O <=> Glycolate + Orthophosphate (R01334, EC 3.1.3.18). Catalysed by phosphoglycolate phosphatase: pgp (130438941).
3) Glycolate + Oxygen <=> Glyoxylate + Hydrogen peroxide (R00475, EC 1.1.3.15). Catalysed by (S)-2-hydroxy-acid oxidase: hao2 (130427891), hao1 (130436816).
4) Hydrogen peroxide => Oxygen. 2 Hydrogen peroxide <=> Oxygen + 2 H2O (R00009, EC 1.11.1.6). Catalysed by catalase: 130414112, 130414269.
5) From the product of step 3: Glyoxylate + L-Glutamate <=> 2-Oxoglutarate + Glycine. Glycine + 2-Oxoglutarate <=> Glyoxylate + L-Glutamate (R00372, EC 2.6.1.44). Catalysed by alanine-glyoxylate transaminase / (R)-3-amino-2-methylpropionate-pyruvate transaminase: agxt2 (130407894); alanine-glyoxylate transaminase / serine-glyoxylate transaminase / serine-pyruvate transaminase: agxtb (130418375).
  Alternative to step 5: Glyoxylate <=> Glycine. L-Alanine + Glyoxylate <=> Pyruvate + Glycine (R00369, EC 2.6.1.44). Catalysed by alanine-glyoxylate transaminase / (R)-3-amino-2-methylpropionate-pyruvate transaminase: agxt2; alanine-glyoxylate transaminase / serine-glyoxylate transaminase / serine-pyruvate transaminase: agxtb.
6) Glycine <=> L-Serine. Reaction R00945 (shmt2, shmt1), as in step 1 of module M00141.
7) L-Serine + Glyoxylate <=> Hydroxypyruvate + Glycine (R00588, EC 2.6.1.45). Catalysed by alanine-glyoxylate transaminase / serine-glyoxylate transaminase / serine-pyruvate transaminase: agxtb.
8) Hydroxypyruvate <=> D-Glycerate. D-Glycerate + NAD+ <=> Hydroxypyruvate + NADH + H+ (R01388, EC 1.1.1.81). Catalysed by glyoxylate/hydroxypyruvate reductase: grhpra (130437879), grhprb (130440181). Alternatively: D-Glycerate + NADP+ <=> Hydroxypyruvate + NADPH + H+ (R01392, EC 1.1.1.79, 1.1.1.81). Catalysed by glyoxylate/hydroxypyruvate reductase: grhpra, grhprb.
9) D-Glycerate <=> 3-Phospho-D-glycerate. Reaction R01514. No gene is listed for this step.
10) From the product of step 7: Glycine <=> Ammonia. Reaction R01221 (gldc, dldh, amt, gcshb, gcsha), as in step 4 of module M00621.

Tetrahydrofolate biosynthesis, GTP => THF (module M00126, partly present):
1) GTP <=> Formamidopyrimidine nucleoside triphosphate. Reaction R00428 (gch1, gch2), as in step 1 of module M00842.
2) Formamidopyrimidine nucleoside triphosphate <=> 2,5-Diaminopyrimidine nucleoside triphosphate. Reaction R05046 (gch1, gch2), as in step 2 of module M00842.
3) 2,5-Diaminopyrimidine nucleoside triphosphate <=> 2,5-Diamino-6-(5'-triphosphoryl-3',4'-trihydroxy-2'-oxopentyl)-amino-4-oxopyrimidine. Reaction R05048 (gch1, gch2), as in step 3 of module M00842.
4) 2,5-Diamino-6-(5'-triphosphoryl-3',4'-trihydroxy-2'-oxopentyl)-amino-4-oxopyrimidine <=> 7,8-Dihydroneopterin 3'-triphosphate. Reaction R04639 (gch1, gch2), as in step 4 of module M00842.
5) 7,8-Dihydroneopterin 3'-triphosphate <=> Dihydroneopterin phosphate. Reaction R04638. No gene is listed for this step.
6) Dihydroneopterin phosphate <=> 7,8-Dihydroneopterin. Reaction R04621. No gene is listed for this step.
  Alternative to steps 5-6: 7,8-Dihydroneopterin 3'-triphosphate <=> 7,8-Dihydroneopterin. 7,8-Dihydroneopterin 3'-triphosphate + 3 H2O <=> 7,8-Dihydroneopterin + 3 Orthophosphate (R04620, EC 3.1.3.1). Catalysed by alkaline phosphatase: alpl (130410600), 130428229, 130428795, alpi.1 (130429577), alpi.2 (130429578).
7) 7,8-Dihydroneopterin <=> 6-(Hydroxymethyl)-7,8-dihydropterin. Reaction R03504. No gene is listed for this step.
8) 6-(Hydroxymethyl)-7,8-dihydropterin <=> 6-Hydroxymethyl-7,8-dihydropterin diphosphate. Reaction R03503. No gene is listed for this step.
9) From the product of step 7: 6-(Hydroxymethyl)-7,8-dihydropterin <=> Dihydropteroate. Reaction R03066. No gene is listed for this step.
10) From the product of step 8: 6-Hydroxymethyl-7,8-dihydropterin diphosphate <=> Dihydropteroate. Reaction R03067. No gene is listed for this step.
11) Dihydropteroate <=> Dihydrofolate. ATP + Dihydropteroate + L-Glutamate <=> ADP + Orthophosphate + Dihydrofolate (R02237, EC 6.3.2.17). Catalysed by folylpolyglutamate synthase: fpgs (130408481).
12) Dihydrofolate <=> Tetrahydrofolate. Tetrahydrofolate + NAD+ <=> Dihydrofolate + NADH + H+ (R00936, EC 1.5.1.3). Catalysed by dihydrofolate reductase: dhfr (130419672), zgc:153031 (130435170). Alternatively: Tetrahydrofolate + NADP+ <=> Dihydrofolate + NADPH + H+ (R00939, EC 1.5.1.3). Catalysed by dihydrofolate reductase: dhfr, zgc:153031.

GPI-anchor biosynthesis, core oligosaccharide (module M00065, partly present):
1) 1-Phosphatidyl-D-myo-inositol <=> (GlcNAc)1 (Ino-P)1. UDP-N-acetyl-D-glucosamine + 1-Phosphatidyl-D-myo-inositol <=> UDP + G00143 (R05916, EC 2.4.1.198). Catalysed by phosphatidylinositol N-acetylglucosaminyltransferase subunit A: piga (130427521); phosphatidylinositol N-acetylglucosaminyltransferase subunit H: pigh (130434148); phosphatidylinositol N-acetylglucosaminyltransferase subunit C: pigc (130434385); phosphatidylinositol N-acetylglucosaminyltransferase subunit Q: pigq (130425697); phosphatidylinositol N-acetylglucosaminyltransferase subunit P: pigp (130411759); dolichol phosphate-mannose biosynthesis regulatory protein: dpm2 (130419130).
2) (GlcNAc)1 (Ino-P)1 <=> (GlcN)1 (Ino-P)1. G00143 + H2O <=> G00144 + Acetate (R05917, EC 3.5.1.89). Catalysed by N-acetylglucosaminylphosphatidylinositol deacetylase: pigl (130419454).
3) (GlcN)1 (Ino-P)1 <=> (GlcN)1 (Ino(acyl)-P)1. Reaction R05918. No gene is listed for this step.
4) (GlcN)1 (Ino(acyl)-P)1 <=> (GlcN)1 (Ino(acyl)-P)1 (Man)1. Dolichyl phosphate D-mannose + G00145 <=> Dolichyl phosphate + G00146 (R05919, EC 2.4.1.-). Catalysed by GPI mannosyltransferase 1 subunit M: pigm (130412973); GPI mannosyltransferase 1 subunit X: pigx (130430128).
5) (GlcN)1 (Ino(acyl)-P)1 (Man)1 <=> (GlcN)1 (Ino(acyl)-P)1 (Man)2. G00146 + Dolichyl phosphate D-mannose <=> G13128 + Dolichyl phosphate (R12350, EC 2.4.1.-). Catalysed by GPI mannosyltransferase 2: pigv (130433038).
6) (GlcN)1 (Ino(acyl)-P)1 (Man)2 <=> (GlcN)1 (Ino(acyl)-P)1 (Man)2 (EtN)1 (P)1. G13128 + Phosphatidylethanolamine <=> G00148 + 1,2-Diacyl-sn-glycerol (R12351, EC 2.7.-.-). Catalysed by GPI ethanolamine phosphate transferase 1: pign (130413493).
7) (GlcN)1 (Ino(acyl)-P)1 (Man)2 (EtN)1 (P)1 <=> (GlcN)1 (Ino(acyl)-P)1 (Man)3 (EtN)1 (P)1. Dolichyl phosphate D-mannose + G00148 <=> Dolichyl phosphate + G00149 (R05922, EC 2.4.1.-). Catalysed by GPI mannosyltransferase 3: pigb (130435259).
